A KEGG organism pathway
Organism: Amedibacterium intestinale 9CBEGH2 (Prokaryotes > Bacteria > other Bacillota > Amedibacterium)
Projected from a reference pathway through KEGG orthologs, so not all of it need apply to this organism.

Reaction sequence 1:
1. Acetyl-CoA <=> Acetyl phosphate. Acetyl-CoA + Orthophosphate <=> CoA + Acetyl phosphate (R00230, EC 2.3.1.8). Catalysed by phosphate acetyltransferase: eutD_1 (A9CBEGH2_18840), eutD_2 (A9CBEGH2_18850).
2. Acetyl phosphate <=> Acetate. ATP + Acetate <=> ADP + Acetyl phosphate (R00315, EC 2.7.2.1). Catalysed by acetate kinase: ackA (A9CBEGH2_05220).

Further reactions:
- Fumarate <=> (S)-Malate. (S)-Malate <=> Fumarate + H2O (R01082, EC 4.2.1.2). Catalysed by fumarate hydratase, class II: fumC (A9CBEGH2_14130).
- Acetoacetyl-CoA => Acetyl-CoA. 2 Acetyl-CoA <=> CoA + Acetoacetyl-CoA (R00238, EC 2.3.1.9). Catalysed by acetyl-CoA C-acetyltransferase: A9CBEGH2_04170.
- Acetyl-CoA => Pyruvate. 2 Reduced ferredoxin + Acetyl-CoA + CO2 + 2 H+ <=> 2 Oxidized ferredoxin + Pyruvate + CoA (R01196, EC 1.2.7.1). Catalysed by pyruvate-ferredoxin/flavodoxin oxidoreductase: A9CBEGH2_11990.
- Acetyl-CoA => Pyruvate. Pyruvate + CoA + Oxidized flavodoxin <=> Acetyl-CoA + CO2 + Reduced flavodoxin (R10866, EC 1.2.8.1). Catalysed by pyruvate-ferredoxin/flavodoxin oxidoreductase: A9CBEGH2_11990.
- Pyruvate => Phosphoenolpyruvate. ATP + Pyruvate + Orthophosphate <=> AMP + Phosphoenolpyruvate + Diphosphate (R00206, EC 2.7.9.1). Catalysed by pyruvate, orthophosphate dikinase: ppdK (A9CBEGH2_02550).
- Formate + Tetrahydrofolate => 10-Formyltetrahydrofolate. Tetrahydrofolate + Formate + ATP <=> ADP + Orthophosphate + 10-Formyltetrahydrofolate (R00943, EC 6.3.4.3). Catalysed by formate--tetrahydrofolate ligase: fhs (A9CBEGH2_17740).
- 10-Formyltetrahydrofolate => 5,10-Methenyltetrahydrofolate. 5,10-Methenyltetrahydrofolate + H2O <=> 10-Formyltetrahydrofolate + H+ (R01655, EC 3.5.4.9). Catalysed by methylenetetrahydrofolate dehydrogenase (NADP+) / methenyltetrahydrofolate cyclohydrolase: folD (A9CBEGH2_21350).
- 5,10-Methenyltetrahydrofolate => 5,10-Methylenetetrahydrofolate. 5,10-Methylenetetrahydrofolate + NADP+ <=> 5,10-Methenyltetrahydrofolate + NADPH (R01220, EC 1.5.1.5). Catalysed by methylenetetrahydrofolate dehydrogenase (NADP+) / methenyltetrahydrofolate cyclohydrolase: folD.

This pathway is Carbon fixation pathways in prokaryotes - Amedibacterium intestinale 9CBEGH2.
KEGG pathway absi00720
Class: Metabolism > Energy metabolism

Carbon fixation is an important pathway for autotrophs living in various environments. Plants and cyanobacteria fix CO2 as organic compounds using solar energy mainly by the reductive pentose phosphate cycle (also called Calvin cycle, Calvin-Benson cycle, or Calvin-Benson-Bassham cycle). There are, at least, five additional carbon fixation pathways known to exist in autotrophic bacteria and archaea, which differ in reducing compounds, energy source, and oxygen sensitivity of enzymes. (i) The reductive citric acid cycle (Arnon-Buchanan cycle) is found in microaerophiles and anaerobes, such as green sulfur bacteria. In one complete turn of this cycle, four molecules of CO2 are fixed by the enzymes that are sensitive to oxygen, resulting in the production of one molecule of oxaloacetate, which is itself an intermediate of the cycle. (ii) The reductive acetyl-CoA pathway (Wood-Ljungdahl pathway) is found in strictly anaerobic bacteria and archaea (Proteobacteria, Planctomycetes, Spirochaetes, and Euryarchaeota), some of which are methane-forming. A bifunctional enzyme, carbon monoxide dehydrogenase/acetyl-CoA synthase, catalyzes the reactions from CO2 to CO and from CO2 to a methyl group, and then to generate acetyl-CoA. (iii) The 3-hydroxypropionate bicycle is found in some green non-sulphur bacteria of the family Chloroflexaceae. In one complete turn of this bicycle, three molecules of bicarbonate are converted into one molecule of pyruvate. In addition, this bicycle provides the secondary benefit of useful intermediates for biosynthesis: acetyl-CoA, glyoxylate, and succinyl-CoA. (iv) The hydroxypropionate-hydroxybutyrate cycle is found in aerobic Crenarchaeota, Acidianus, Metallosphaera, and Sulfolobales. Some of the intermediates and the carboxylation reactions are the same as in the 3-hydroxypropionate bicycle. One complete turn of this cycle generates two molecules of acetyl-CoA, one of which is reutilized in the the cycle and the other is removed for cell material biosynthesis. (v) The dicarboxylate-hydroxybutyrate cycle was named after its intermediates: succinate (a kind of dicarboxylate) and hydroxybutyrate. This cycle has been found only in Ignicoccus hospitals, a strictly anaerobic hyperthermophilic archaea. Recent genome study suggests that this cycle may exist in Desulfurococcales (to which Ignicoccus belongs) and Thermoproteales (a taxon close to the origin of archaea). The first half of the cycle, from acetyl-CoA to succinate-CoA, corresponds to the reductive citric acid cycle and the latter half of the cycle, from succinate-CoA to two molecules of acetyl-CoA, corresponds to the hydroxypropionate-hydroxybutyrate cycle.

Modules complete in this genome:
- Phosphate acetyltransferase-acetate kinase pathway, acetyl-CoA => acetate (M00579)
